One subsystem of universal_model_io (krotlkpt/D_glgC_FBA), a genome-scale metabolic model of an organism or community that the file does not name: 14 reactions.
The model file names no subsystems; reactions are grouped by the subsystem or pathway that their identifiers have in BiGG, VMH, KEGG or MetaCyc, so a group may be only a fragment of its pathway.

reaction | equation | compartment | EC | gene rule | PMID
Sulfoquinovosyl diacylglycerol-2-O-acyl transferase (20:5(5Z,8Z,11Z,14Z,17Z)/16:0)(SQDG-2-O-20:5(5Z,8Z,11Z,14Z,17Z)) | 1-(5Z,8Z,11Z,14Z,17Z)-Eicosapentaenoyl-sn-glycerol-3-phosphate + Sulfoquinovosyl diacylglycerol(20:5(5Z,8Z,11Z,14Z,17Z)/16:0) => 2-O-acyl-sulfoquinovosyl diacylglycerol(20:5(5Z,8Z,11Z,14Z,17Z)/16:0/2-O-20:5(5Z,8Z,11Z,14Z,17Z)) + Glycerol 3-phosphate | chloroplast | - | - | -
UDP-6-sulfo-6-deoxyglucose sulfohydrolase | H+ + Sulfite + UDPglucose => H2O + UDP-6-sulfoquinovose | cytosol | 3.13.1.1 | - | -
Sulfoquinovosyltransferase  (n-C16 0) | 1,2-Diacyl-sn-glycerol (dihexadecanoyl, n-C16:0) + H2O + UDP-6-sulfoquinovose => H+ + Sulfoquinovosyldiacylglycerol (n-C16 0) + UDP C9H11N2O12P2 | cytosol | - | - | -
Sulfoquinovosyltransferase  (n-C16 1) | 1,2-Diacyl-sn-glycerol (dihexadec-9-enoyl, n-C16:1) + H2O + UDP-6-sulfoquinovose => H+ + Sulfoquinovosyldiacylglycerol (n-C16 1) + UDP C9H11N2O12P2 | cytosol | - | - | -
Sulfoquinovosyltransferase  (n-C18 1) | 1,2-Diacyl-sn-glycerol (dioctadec-9-enoyl, n-C18 1) + H2O + UDP-6-sulfoquinovose => H+ + Sulfoquinovosyldiacylglycerol (n-C18 1) + UDP C9H11N2O12P2 | cytosol | - | - | -
Sulfoquinovosyltransferase  (n-C18 2) | 1,2-Diacyl-sn-glycerol (dioctadec-9-12-dienoyl, n-C18 2) + H2O + UDP-6-sulfoquinovose => H+ + Sulfoquinovosyldiacylglycerol (n-C18 2) + UDP C9H11N2O12P2 | cytosol | - | - | -
Sulfoquinovosyltransferase  (n-C18 3) | 1,2-Diacyl-sn-glycerol (dioctadec-9-12-15-trienoyl, n-C18 3) + H2O + UDP-6-sulfoquinovose => H+ + Sulfoquinovosyldiacylglycerol (n-C18 3) + UDP C9H11N2O12P2 | cytosol | - | - | -
Sulfoquinovosyltransferase  (n-C18 3) | 1,2-Diacyl-sn-glycerol (dioctadec-6-9-12-trienoyl, n-C18 3) + H2O + UDP-6-sulfoquinovose => H+ + Sulfoquinovosyldiacylglycerol (n-C18 3) + UDP C9H11N2O12P2 | cytosol | - | - | -
Sulfoquinovosyltransferase  (n-C18 0) | 1,2-Diacyl-sn-glycerol (dioctadecanoyl, n-C18:0) + H2O + UDP-6-sulfoquinovose => H+ + Sulfoquinovosyldiacylglycerol (n-C18 0) + UDP C9H11N2O12P2 | cytosol | - | - | -
Sulfoquinovosyltransferase  (n-C18 1) | 1,2-Diacyl-sn-glycerol (dioctadec-11-enoyl, n-C18:1) + H2O + UDP-6-sulfoquinovose => H+ + Sulfoquinovosyldiacylglycerol (n-C18 1) + UDP C9H11N2O12P2 | cytosol | - | - | -
Sulfoquinovosyltransferase  (n-C18 4) | 1,2-Diacyl-sn-glycerol (dioctadec-6-9-12-15-tetraenoyl, n-C18 4) + H2O + UDP-6-sulfoquinovose => H+ + Sulfoquinovosyldiacylglycerol (n-C18 4) + UDP C9H11N2O12P2 | cytosol | - | - | -
Sulfoquinovosyldiacylglycerol synthase(16:0/16:0) | 1,2-Diacyl-sn-glycerol (dihexadecanoyl, n-C16:0) + UDP-6-sulfoquinovose => H+ + Sulfoquinovosyldiacylglycerol (n-C16 0) + UDP C9H11N2O12P2 | cytosol | - | - | -
Sulfoquinovosyldiacylglycerol synthase(16:1(9Z)/16:0) | 1,2-Diacyl-sn-glycerol(16:1(9Z)/16:0) + UDP-6-sulfoquinovose => H+ + Sulfoquinovosyl diacylglycerol(16:1(9Z)/16:0) + UDP C9H11N2O12P2 | cytosol | - | - | -
Delta-12 desaturase (16:2(9Z,12Z)/16:0)(SQDG sn-1) | 2 Reduced ferredoxin + 2 H+ + O2 + Sulfoquinovosyl diacylglycerol(16:1(9Z)/16:0) => 2 Oxidized ferredoxin + 2 H2O + Sulfoquinovosyl diacylglycerol(16:2(9Z,12Z)/16:0) | chloroplast | - | - | -

Subsystem: Sulfolipid Biosynthesis